Pyrimidine metabolism in an organism or community that the file does not name
Subsystem of 1496.2746.PATRIC.KEGGprot.bhi (csbl/cdifficile_diet_interactions), a genome-scale metabolic model of an organism or community that the file does not name. It holds 60 reactions and 56 genes.
The model file names no subsystems; reactions are grouped by the subsystem or pathway that their identifiers have in BiGG, VMH, KEGG or MetaCyc, so a group may be only a fragment of its pathway.
Gene identifiers with a prefix, such as cdf:CD630_18990, appear to be sequence matches in KEGG and can belong to other species.

1. Dcmp Aminohydrolase, EC 3.5.4.12
   dCMP + H2O + H+ <-> NH3 + dUMP  (cytosol)
   Genes: cdf:CD630_18990 or cdf:CD630_34770

2. 5,10-Methylenetetrahydrofolate:dUMP C-methyltransferase, EC 2.1.1.45
   5-10-Methylenetetrahydrofolate + dUMP -> dTMP + Dihydrofolate  (cytosol)
   Genes: cdc:CD196_0055

3. 5,10-Methylenetetrahydrofolate,Nadph:Dump C-Methyltransferase, EC 2.1.1.148
   FADH2 + 5-10-Methylenetetrahydrofolate + dUMP <-> FAD + Tetrahydrofolate + dTMP  (cytosol)
   Genes: cdf:CD630_00540

4. Thymidylate Kinase, EC 2.7.4.12, 2.7.4.13, 2.7.4.9
   ATP + H+ + dTMP <-> dTDP + ADP  (cytosol)
   Genes: cdf:CD630_35500

5. dTTP:cytidine 5'-phosphotransferase, EC 2.7.1.48
   TTP + Cytidine <-> CMP + H+ + dTDP  (cytosol)
   Genes: cdc:CD196_0498 or ial:IALB_0134

6. dTTP:uridine 5'-phosphotransferase, EC 2.7.1.48
   Uridine + TTP <-> H+ + UMP + dTDP  (cytosol)
   Genes: cdc:CD196_0498 or ial:IALB_0134

7. Rxnqt-4150, EC 3.1.3.5
   H2O + UMP -> Phosphate + Uridine  (cytosol)
   Genes: cdc:CD196_2377 or cck:Ccar_23420 or tco:Theco_1499 or caqu:CAQU_08040

8. Cytidine Deaminase, EC 3.5.4.5
   Cytidine + H2O + H+ <-> Uridine + NH3  (cytosol)
   Genes: cdf:CD630_24380 or cdc:CD196_0730

9. Uridine:Phosphate Alpha-D-Ribosyltransferase, EC 2.4.2.2, 2.4.2.3
   Phosphate + Uridine <-> Uracil + Ribose 1-phosphate  (cytosol)
   Genes: cdf:CD630_16600 or cdc:CD196_1085

10. UMP diphosphorylase, EC 2.4.2.9
   Uracil + PRPP -> UMP + PPi + H+  (cytosol)
   Genes: cdf:CD630_25950 or cdf:CD630_34790

11. Ump Kinase, EC 2.7.4.14, 2.7.4.22, 2.7.4.4
   ATP + H+ + UMP <-> ADP + UDP  (cytosol)
   Genes: cdf:CD630_21380 or cdc:CD196_1736

12. ITP:uridine 5'-phosphotransferase, EC 2.7.1.48
   ITP + Uridine <-> H+ + IDP + UMP  (cytosol)
   Genes: cdc:CD196_0498 or ial:IALB_0134

13. ITP:cytidine 5'-phosphotransferase, EC 2.7.1.48
   ITP + Cytidine <-> CMP + H+ + IDP  (cytosol)
   Genes: cdc:CD196_0498 or ial:IALB_0134

14. dUTP:uridine 5'-phosphotransferase, EC 2.7.1.48
   Uridine + dUTP <-> dUDP + H+ + UMP  (cytosol)
   Genes: cdc:CD196_0498 or ial:IALB_0134

15. dGTP:uridine 5'-phosphotransferase, EC 2.7.1.48
   dGTP + Uridine <-> H+ + UMP + dGDP  (cytosol)
   Genes: cdc:CD196_0498 or ial:IALB_0134

16. GTP:uridine 5'-phosphotransferase, EC 2.7.1.48
   GTP + Uridine <-> GDP + H+ + UMP  (cytosol)
   Genes: cdc:CD196_0498 or ial:IALB_0134

17. UTP:uridine 5'-phosphotransferase, EC 2.7.1.48
   UTP + Uridine <-> UDP + H+ + UMP  (cytosol)
   Genes: cdc:CD196_0498 or ial:IALB_0134

18. dCTP:uridine 5'-phosphotransferase, EC 2.7.1.48
   Uridine + dCTP <-> H+ + UMP + dCDP  (cytosol)
   Genes: cdc:CD196_0498 or ial:IALB_0134

19. ATP:uridine 5'-phosphotransferase, EC 2.7.1.48
   ATP + Uridine <-> ADP + H+ + UMP  (cytosol)
   Genes: cdc:CD196_0498 or ial:IALB_0134

20. dATP:uridine 5'-phosphotransferase, EC 2.7.1.48
   dATP + Uridine <-> H+ + UMP + dADP  (cytosol)
   Genes: cdc:CD196_0498 or ial:IALB_0134

21. dATP:cytidine 5'-phosphotransferase, EC 2.7.1.48
   dATP + Cytidine <-> CMP + H+ + dADP  (cytosol)
   Genes: cdc:CD196_0498 or ial:IALB_0134

22. dCTP:cytidine 5'-phosphotransferase, EC 2.7.1.48
   dCTP + Cytidine <-> dCDP + CMP + H+  (cytosol)
   Genes: cdc:CD196_0498 or ial:IALB_0134

23. Cytidylate Kinase, EC 2.7.4.14, 2.7.4.25
   ATP + H+ + dCMP <-> ADP + dCDP  (cytosol)
   Genes: cdc:CD196_1736

24. dGTP:cytidine 5'-phosphotransferase, EC 2.7.1.48
   dGTP + Cytidine <-> CMP + H+ + dGDP  (cytosol)
   Genes: cdc:CD196_0498 or ial:IALB_0134

25. dUTP:cytidine 5'-phosphotransferase, EC 2.7.1.48
   dUTP + Cytidine <-> CMP + H+ + dUDP  (cytosol)
   Genes: cdc:CD196_0498 or ial:IALB_0134

26. deoxyuridine:orthophosphate 2-deoxy-D-ribosyltransferase, EC 2.4.2.1, 2.4.2.23, 2.4.2.3
   Phosphate + Deoxyuridine <-> Uracil + deoxyribose-1-phosphate  (cytosol)
   Genes: ols:Olsu_1422 or cdc:CD196_1085 or cdc:CD196_1084

27. Dhu Dehydrogenase, EC 1.3.1.2
   NADP + Hydrouracil <-> NADPH + H+ + Uracil  (cytosol)

28. Thymidine:Phosphate Deoxy-Alpha-D-Ribosyltransferase, EC 2.4.2.2, 2.4.2.4
   Thymidine + Phosphate <-> Thymine + deoxyribose-1-phosphate  (cytosol)
   Genes: cdf:CD630_16600 or cdc:CD196_1085

29. 5-Methylcytosine aminohydrolase, EC 3.5.4.1
   5-Methylcytosine + H2O + H+ <-> Thymine + NH3  (cytosol)
   Genes: loki:Lokiarch_40350

30. Cytidine:orthophosphate alpha-D-ribosyltransferase, EC 2.4.2.2
   Cytosine + Ribose 1-phosphate -> Phosphate + Cytidine  (cytosol)
   Genes: cdf:CD630_16600 or cdc:CD196_1085

31. UTP:cytidine 5'-phosphotransferase, EC 2.7.1.48
   UTP + Cytidine <-> UDP + CMP + H+  (cytosol)
   Genes: cdc:CD196_0498 or ial:IALB_0134

32. ATP:cytidine 5'-phosphotransferase, EC 2.7.1.-, 2.7.1.213, 2.7.1.48
   ATP + Cytidine <-> ADP + CMP + H+  (cytosol)
   Genes: cdc:CD196_0498 or ial:IALB_0134

33. GTP:cytidine 5'-phosphotransferase, EC 2.7.1.-, 2.7.1.48
   GTP + Cytidine <-> GDP + CMP + H+  (cytosol)
   Genes: cdc:CD196_0498 or ial:IALB_0134

34. 5'-nucleotidase (dTMP), EC 3.1.3.35, 3.1.3.5
   H2O + dTMP -> Phosphate + Thymidine  (cytosol)
   Genes: cdc:CD196_2377 or cck:Ccar_23420 or tco:Theco_1499 or caqu:CAQU_08040

35. 5'-Nucleotidase (Dump), EC 3.1.3.5
   H2O + dUMP -> Phosphate + Deoxyuridine  (cytosol)
   Genes: cdc:CD196_2377 or cck:Ccar_23420 or tco:Theco_1499 or caqu:CAQU_08040

36. Deoxycytidine aminohydrolase, EC 3.5.4.14, 3.5.4.5
   Deoxycytidine + H2O + H+ <-> Deoxyuridine + NH3  (cytosol)
   Genes: cdf:CD630_24380 or cdc:CD196_0730

37. Dutp Pyrophosphatase, EC 3.6.1.19, 3.6.1.23
   dUTP + H2O -> PPi + 2 H+ + dUMP  (cytosol)
   Genes: cdf:CD630_24030 or cst:CLOST_0588 or ntr:B0W44_04475 or fat:DVK85_12320

38. Dihydropyrimidinase, EC 3.5.2.2
   Hydrouracil + H2O <-> 3-Ureidopropanoate + H+  (cytosol)
   Genes: cdc:CD196_1947 or cdf:CD630_31780

39. Beta-ureidopropionase, EC 3.5.1.6
   H2O + 2 H+ + 3-Ureidopropanoate -> beta-Alanine + CO2 + NH3  (cytosol)
   Genes: rge:RGE_10000

40. 5,6-Dihydrothymine amidohydrolase, EC 3.5.2.2
   Dihydrothymine + H2O <-> 3-Ureidoisobutyrate + H+  (cytosol)
   Genes: cdc:CD196_1947 or cdf:CD630_31780

41. 3-Ureidoisobutyrate amidohydrolase, EC 3.5.1.6
   H2O + 2 H+ + 3-Ureidoisobutyrate -> L-3-Amino-isobutyrate + CO2 + NH3  (cytosol)
   Genes: rge:RGE_10000

42. Dihydroorotase, EC 3.5.2.3
   N-Carbamoyl-L-aspartate + H+ <-> H2O + S-Dihydroorotate  (cytosol)
   Genes: ful:C4N20_09200 or cdc:CD196_3456 or cdc:CD196_1398

43. Dihydroorotate Dehydrogenase (Ambiguous), EC 1.3.3.1, 1.3.98.1
   S-Dihydroorotate + O2 -> Orotate + H2O2  (cytosol)
   Genes: cdc:CD196_1941

44. (S)-Dihydroorotate:Nad+ Oxidoreductase, EC 1.3.1.14, 1.3.3.2
   NAD + S-Dihydroorotate <-> NADH + H+ + Orotate  (cytosol)
   Genes: abi:Aboo_0832 or cdf:CD630_01860 or roc:HF520_15120 or tsu:Tresu_2513

45. OPRT, EC 2.4.2.10
   PPi + H+ + Orotidylic acid <-> PRPP + Orotate  (cytosol)
   Genes: cdf:CD630_01870

46. CARBPSYN-RXN, EC 6.3.5.5
   H2O + 2 ATP + L-Glutamine + H2CO3 -> 2 ADP + Phosphate + L-Glutamate + 2 H+ + Carbamoylphosphate  (cytosol)
   Genes: ctc:CTC_01706 or cdf:CD630_35880 or cdf:CD630_35890 or cdc:CD196_3383 or cdc:CD196_3382 or haxi:HAALTHF_04080n

47. Thioredoxin Reductase (Nadph), EC 1.6.4.5, 1.8.1.9
   NADPH + H+ + trdox <-> NADP + trdrd  (cytosol)
   Genes: mkr:MKOR_10210 or pdc:CDIF630_01876 or cdf:CD630_23560 or mcht:MCHIJ_41150 or chy:CHY_0560 or cdf:CD630_21170

48. 3-Hydroxypropionate:Nadp+ Oxidoreductase, EC 1.1.1.-, 1.1.1.298
   Hydracrylic acid + NADP <-> 3-Oxopropanoate + NADPH + H+  (cytosol)
   Genes: ccun:CCUN_0826

49. 5'-Nucleotidase (Dcmp), EC 3.1.3.-, 3.1.3.5
   H2O + dCMP -> Phosphate + Deoxycytidine  (cytosol)
   Genes: cdc:CD196_2377 or cck:Ccar_23420 or tco:Theco_1499 or caqu:CAQU_08040

50. Cytidine-5'-Monophosphate Phosphohydrolase, EC 3.1.3.5, 3.1.3.91
   H2O + CMP -> Phosphate + Cytidine  (cytosol)
   Genes: cdc:CD196_2377 or cck:Ccar_23420 or tco:Theco_1499 or caqu:CAQU_08040

51. 2',3'-Cyclic UMP 3'-nucleotidohydrolase, EC 3.1.4.16
   2',3'-Cyclic UMP + H2O <-> 3'-UMP + H+  (cytosol)
   Genes: psor:RSJ16_04585 or cck:Ccar_23420 or psor:RSJ16_04590

52. 3'-nucleotidase (3'-UMP), EC 3.1.3.6
   H2O + 3'-UMP -> Phosphate + Uridine  (cytosol)
   Genes: psor:RSJ16_04585 or cck:Ccar_23420 or psor:RSJ16_04590

53. 2',3'-Cyclic CMP 3'-nucleotidohydrolase, EC 3.1.4.16
   2',3'-Cyclic CMP + H2O <-> 3'-CMP + H+  (cytosol)
   Genes: psor:RSJ16_04585 or cck:Ccar_23420 or psor:RSJ16_04590

54. 3'-nucleotidase (3'-cMP), EC 3.1.3.6
   H2O + 3'-CMP -> Phosphate + Cytidine  (cytosol)
   Genes: psor:RSJ16_04585 or cck:Ccar_23420 or psor:RSJ16_04590

55. ODCase, EC 4.1.1.23
   Orotidylic acid + H+ -> CO2 + UMP  (cytosol)
   Genes: cdc:CD196_3384

56. P1,P4-Bis(5'-Uridyl)-Tetraphosphate Uridylohydrolase, EC 3.6.1.17
   UppppU + H2O -> UTP + H+ + UMP  (cytosol)
   Genes: tth:TT_C1859

57. CTP synthase, EC 6.3.4.2
   H2O + ATP + L-Glutamine + UTP -> ADP + Phosphate + L-Glutamate + CTP + 2 H+  (cytosol)
   Genes: hhm:BN341_18130

58. Utp:Ammonia Ligase (Adp-Forming), EC 6.3.4.2
   ATP + NH3 + UTP -> ADP + Phosphate + CTP + 2 H+  (cytosol)
   Genes: hhm:BN341_18130

59. Cytosine aminohydrolase, EC 3.5.4.1
   H2O + H+ + Cytosine -> NH3 + Uracil  (cytosol)
   Genes: loki:Lokiarch_40350

60. Cytidylate Kinase, EC 2.7.4.14, 2.7.4.25
   ATP + CMP + H+ <-> ADP + CDP  (cytosol)
   Genes: cdc:CD196_1736

Genes: cdf:CD630_18990, cdf:CD630_34770, cdf:CD630_24030, cst:CLOST_0588, ntr:B0W44_04475, fat:DVK85_12320, cdf:CD630_24380, cdc:CD196_0730, cdc:CD196_1947, cdf:CD630_31780, cdc:CD196_0055, cdf:CD630_16600, cdc:CD196_1085, rge:RGE_10000, cdc:CD196_1941, cdf:CD630_00540, ful:C4N20_09200, cdc:CD196_3456, cdc:CD196_1398, cdf:CD630_25950, cdf:CD630_34790, ctc:CTC_01706, cdf:CD630_35880, cdf:CD630_35890, cdc:CD196_3383, cdc:CD196_3382, haxi:HAALTHF_04080n, cdf:CD630_35500, mkr:MKOR_10210, pdc:CDIF630_01876, cdf:CD630_23560, mcht:MCHIJ_41150, chy:CHY_0560, cdf:CD630_21170, ccun:CCUN_0826, ols:Olsu_1422, cdc:CD196_1084, abi:Aboo_0832, cdf:CD630_01860, roc:HF520_15120, tsu:Tresu_2513, cdc:CD196_2377, cck:Ccar_23420, tco:Theco_1499, caqu:CAQU_08040, psor:RSJ16_04585, psor:RSJ16_04590, hhm:BN341_18130, cdc:CD196_3384, tth:TT_C1859, cdf:CD630_21380, cdc:CD196_1736, loki:Lokiarch_40350, cdc:CD196_0498, ial:IALB_0134, cdf:CD630_01870